Biosynthesis of nucleotide sugars - Alistipes shahii
KEGG pathway ash01250
Organism: Alistipes shahii (Prokaryotes > Bacteria > Bacteroidota > Alistipes)
Projected from a reference pathway through KEGG orthologs, so not all of it need apply to this organism.
Class: Pathway map

CMP-KDO biosynthesis, ribulose-5P => CMP-KDO (module M00063, complete in this genome)
(1) D-Ribulose 5-phosphate => D-Arabinose 5-phosphate. D-Arabinose 5-phosphate <=> D-Ribulose 5-phosphate (R01530, EC 5.3.1.13). Catalysed by arabinose-5-phosphate isomerase: AL1_29710.
(2) D-Arabinose 5-phosphate => 3-Deoxy-D-manno-octulosonate 8-phosphate. 3-Deoxy-D-manno-octulosonate 8-phosphate + Orthophosphate <=> Phosphoenolpyruvate + D-Arabinose 5-phosphate + H2O (R03254, EC 2.5.1.55). Catalysed by 2-dehydro-3-deoxyphosphooctonate aldolase (KDO 8-P synthase): AL1_29720.
(3) 3-Deoxy-D-manno-octulosonate 8-phosphate => 3-Deoxy-D-manno-octulosonate. 3-Deoxy-D-manno-octulosonate 8-phosphate + H2O <=> 3-Deoxy-D-manno-octulosonate + Orthophosphate (R03350, EC 3.1.3.45). Catalysed by 3-deoxy-D-manno-octulosonate 8-phosphate phosphatase (KDO 8-P phosphatase): AL1_15310.
(4) 3-Deoxy-D-manno-octulosonate => CMP-3-deoxy-D-manno-octulosonate. CTP + 3-Deoxy-D-manno-octulosonate <=> Diphosphate + CMP-3-deoxy-D-manno-octulosonate (R03351, EC 2.7.7.38). Catalysed by 3-deoxy-manno-octulosonate cytidylyltransferase (CMP-KDO synthetase): AL1_29730.

dTDP-L-Rha biosynthesis, Glc-1P => dTDP-L-Rha (module M00793, complete in this genome)
(1) D-Glucose 1-phosphate => dTDP-glucose. dTTP + D-Glucose 1-phosphate <=> Diphosphate + dTDP-glucose (R02328, EC 2.7.7.24). Catalysed by glucose-1-phosphate thymidylyltransferase: AL1_04490, AL1_18590.
(2) dTDP-glucose => dTDP-4-oxo-6-deoxy-D-glucose. dTDP-glucose <=> dTDP-4-oxo-6-deoxy-D-glucose + H2O (R06513, EC 4.2.1.46). Catalysed by dTDP-glucose 4,6-dehydratase: AL1_04460, AL1_18610.
(3) dTDP-4-oxo-6-deoxy-D-glucose <=> dTDP-4-dehydro-beta-L-rhamnose (R06514, EC 5.1.3.13). Catalysed by dTDP-4-dehydrorhamnose 3,5-epimerase: AL1_04480.
(4) dTDP-4-dehydro-beta-L-rhamnose => dTDP-L-rhamnose. dTDP-L-rhamnose + NADP+ <=> dTDP-4-dehydro-beta-L-rhamnose + NADPH + H+ (R02777, EC 1.1.1.133). Catalysed by dTDP-4-dehydrorhamnose reductase: AL1_04470.

UDP-GalNAcA biosynthesis, UDP-GlcNAc => UDP-GalNAcA (module M01036, complete in this genome)
(1) UDP-N-acetyl-alpha-D-glucosamine => UDP-N-acetyl-2-amino-2-deoxy-D-glucuronate. UDP-N-acetyl-alpha-D-glucosamine + 2 NAD+ + H2O <=> UDP-N-acetyl-2-amino-2-deoxy-D-glucuronate + 2 NADH + 2 H+ (R00421, EC 1.1.1.136). Catalysed by UDP-N-acetyl-D-glucosamine/UDP-N-acetyl-D-galactosamine dehydrogenase: AL1_18430.
(2) UDP-N-acetyl-2-amino-2-deoxy-D-glucuronate <=> UDP-N-acetyl-D-galactosaminuronic acid (R08706, EC 5.1.3.45). Catalysed by UDP-N-acetylglucosamine/UDP-N-acetyl-alpha-D-glucosaminouronate 4-epimerase: AL1_18440.
(3) From the substrate of step 1: UDP-N-acetyl-alpha-D-glucosamine <=> UDP-N-acetyl-D-galactosamine (R00418, EC 5.1.3.7). Catalysed by UDP-N-acetylglucosamine/UDP-N-acetyl-alpha-D-glucosaminouronate 4-epimerase: AL1_18440.
(4) UDP-N-acetyl-D-galactosamine => UDP-N-acetyl-D-galactosaminuronic acid. UDP-N-acetyl-D-galactosamine + 2 NAD+ + H2O <=> UDP-N-acetyl-D-galactosaminuronic acid + 2 NADH + 2 H+ (R06894, EC 1.1.1.-). Catalysed by UDP-N-acetyl-D-glucosamine/UDP-N-acetyl-D-galactosamine dehydrogenase: AL1_18430.

GDP-Man biosynthesis, Fru-6P => GDP-Man (module M01000, complete in this genome)
(1) D-Fructose 6-phosphate <=> D-Mannose 6-phosphate. D-Mannose 6-phosphate <=> D-Fructose 6-phosphate (R00772, EC 5.3.1.8). Catalysed by mannose-6-phosphate isomerase: AL1_08260.
(2) D-Mannose 6-phosphate <=> D-Mannose 1-phosphate (R01818, EC 5.4.2.8). Catalysed by phosphomannomutase: AL1_05120.
(3) D-Mannose 1-phosphate => GDP-mannose. GTP + D-Mannose 1-phosphate <=> Diphosphate + GDP-mannose (R00885, EC 2.7.7.13). Catalysed by mannose-1-phosphate guanylyltransferase: AL1_30410.

UDP-MurNAc biosynthesis, Fru-6P => UDP-MurNAc (module M00995, partly present)
(1) D-Fructose 6-phosphate => D-Glucosamine 6-phosphate. L-Glutamine + D-Fructose 6-phosphate <=> L-Glutamate + D-Glucosamine 6-phosphate (R00768, EC 2.6.1.16). Catalysed by glutamine---fructose-6-phosphate transaminase (isomerizing): AL1_05080.
(2) D-Glucosamine 6-phosphate => alpha-D-Glucosamine 1-phosphate. Reaction R02060. No gene is listed for this step.
(3) alpha-D-Glucosamine 1-phosphate => N-Acetyl-alpha-D-glucosamine 1-phosphate. Reaction R05332. No gene is listed for this step.
(4) N-Acetyl-alpha-D-glucosamine 1-phosphate => UDP-N-acetyl-alpha-D-glucosamine. Reaction R00416. No gene is listed for this step.
(5) UDP-N-acetyl-alpha-D-glucosamine => UDP-N-acetyl-3-(1-carboxyvinyl)-D-glucosamine. Phosphoenolpyruvate + UDP-N-acetyl-alpha-D-glucosamine <=> UDP-N-acetyl-3-(1-carboxyvinyl)-D-glucosamine + Orthophosphate (R00660, EC 2.5.1.7). Catalysed by UDP-N-acetylglucosamine 1-carboxyvinyltransferase: AL1_27360.
(6) UDP-N-acetyl-3-(1-carboxyvinyl)-D-glucosamine => UDP-N-acetylmuramate. UDP-N-acetylmuramate + NAD+ <=> UDP-N-acetyl-3-(1-carboxyvinyl)-D-glucosamine + NADH + H+ (R03191, EC 1.3.1.98). Catalysed by UDP-N-acetylmuramate dehydrogenase: AL1_25190. Alternatively: UDP-N-acetylmuramate + NADP+ <=> UDP-N-acetyl-3-(1-carboxyvinyl)-D-glucosamine + NADPH + H+ (R03192, EC 1.3.1.98). Catalysed by UDP-N-acetylmuramate dehydrogenase: AL1_25190.

UDP-Glc biosynthesis, Glc => UDP-Glc (module M00549, partly present)
(1) alpha-D-Glucose => alpha-D-Glucose 6-phosphate. ATP + alpha-D-Glucose <=> ADP + alpha-D-Glucose 6-phosphate (R01786, EC 2.7.1.2). Catalysed by glucokinase: AL1_01930, AL1_08270, AL1_11040.
(2) alpha-D-Glucose 6-phosphate => D-Glucose 1-phosphate. D-Glucose 1-phosphate <=> alpha-D-Glucose 6-phosphate (R00959, EC 5.4.2.2). Catalysed by phosphoglucomutase: AL1_27830.
(3) D-Glucose 1-phosphate => UDP-glucose. Reaction R00289. No gene is listed for this step.

CDP-Abe biosynthesis, Glc-1P => CDP-Abe (module M01030, partly present)
(1) D-Glucose 1-phosphate => CDP-glucose. CTP + D-Glucose 1-phosphate <=> Diphosphate + CDP-glucose (R00956, EC 2.7.7.33). Catalysed by glucose-1-phosphate cytidylyltransferase: AL1_18350.
(2) CDP-glucose => CDP-4-dehydro-6-deoxy-D-glucose. CDP-glucose <=> CDP-4-dehydro-6-deoxy-D-glucose + H2O (R02426, EC 4.2.1.45). Catalysed by CDP-glucose 4,6-dehydratase: AL1_18340.
(3) CDP-4-dehydro-6-deoxy-D-glucose => CDP-4-dehydro-3,6-dideoxy-D-glucose. Reaction R03391 or R03392. No gene is listed for this step.
(4) CDP-4-dehydro-3,6-dideoxy-D-glucose => CDP-abequose. Reaction R08711. No gene is listed for this step.

UDP-Xyl/L-Ara biosynthesis, UDP-Glc => UDP-Xyl => UDP-L-Ala (module M00997, partly present)
(1) UDP-glucose => UDP-glucuronate. UDP-glucose + H2O + 2 NAD+ <=> UDP-glucuronate + 2 NADH + 2 H+ (R00286, EC 1.1.1.22). Catalysed by UDPglucose 6-dehydrogenase: AL1_26410.
(2) UDP-glucuronate => UDP-D-xylose. UDP-glucuronate <=> UDP-D-xylose + CO2 (R01384, EC 4.1.1.35). Catalysed by UDP-glucuronate decarboxylase: AL1_02430, AL1_27520.
(3) UDP-D-xylose <=> UDP-L-arabinose. Reaction R01473. No gene is listed for this step.

Further reactions
- alpha-D-Galactose => alpha-D-Galactose 1-phosphate. ATP + alpha-D-Galactose <=> ADP + alpha-D-Galactose 1-phosphate (R01092, EC 2.7.1.6). Catalysed by galactokinase: AL1_19850.
- alpha-D-Glucose 6-phosphate <=> D-Fructose 6-phosphate (R13199, EC 5.3.1.9). Catalysed by glucose-6-phosphate isomerase: AL1_21660.
- D-Fructose => D-Fructose 6-phosphate. ATP + D-Fructose <=> ADP + D-Fructose 6-phosphate (R00760, EC 2.7.1.4). Catalysed by fructokinase: AL1_25720.

Modules complete in this genome
- CMP-KDO biosynthesis, ribulose-5P => CMP-KDO (M00063)
- dTDP-L-Rha biosynthesis, Glc-1P => dTDP-L-Rha (M00793)
- UDP-GalNAcA biosynthesis, UDP-GlcNAc => UDP-GalNAcA (M01036)
- GDP-Man biosynthesis, Fru-6P => GDP-Man (M01000)
